# Amino sugar and nucleotide sugar metabolism - Alteromonas sp. 76-1
KEGG pathway alte00520
Organism: Alteromonas sp. 76-1 (Prokaryotes > Bacteria > other Gammaproteobacteria > Alteromonas)
Genes are placed on KEGG's reference pathway by orthology. The organism may not use every step.
Only part of this genome's gene assignments is listed here.
Class: Metabolism > Glycan biosynthesis and metabolism

[Reactions]
- D-Mannose 1-phosphate <=> GDP-mannose. GTP + D-Mannose 1-phosphate <=> Diphosphate + GDP-mannose (R00885, EC 2.7.7.13). Catalysed by mannose-1-phosphate guanylyltransferase: ALT761_03625.
- alpha-D-Galactose => alpha-D-Galactose 1-phosphate. ATP + alpha-D-Galactose <=> ADP + alpha-D-Galactose 1-phosphate (R01092, EC 2.7.1.6). Catalysed by galactokinase: ALT761_00243.
- Chitobiose => N-Acetyl-D-glucosamine. Chitobiose + H2O <=> 2 N-Acetyl-D-glucosamine (R00022, EC 3.2.1.52). Catalysed by beta-N-acetylhexosaminidase: ALT761_00506.
- D-Glucose 1-phosphate <=> ADP-glucose. ATP + D-Glucose 1-phosphate <=> Diphosphate + ADP-glucose (R00948, EC 2.7.7.27). Catalysed by glucose-1-phosphate adenylyltransferase: ALT761_02970.
- D-Fructose => D-Fructose 6-phosphate. ATP + D-Fructose <=> ADP + D-Fructose 6-phosphate (R00760, EC 2.7.1.4). Catalysed by fructokinase: ALT761_03776.

[Modules complete in this genome]
- UDP-Gal biosynthesis, Gal => UDP-Gal (M00554)
- GDP-Man biosynthesis, Fru-6P => GDP-Man (M01000)
